A KEGG organism pathway
Organism: Pseudoalteromonas sp. SM9913 (Prokaryotes > Bacteria > other Gammaproteobacteria > Pseudoalteromonas)
The steps and any description are KEGG's general ones. This genome's genes are matched to them by orthology.

[Reaction sequence 1 (genes listed for only part of it)]
1. D-Glucose 1-phosphate => dTDP-glucose. dTTP + D-Glucose 1-phosphate <=> Diphosphate + dTDP-glucose (R02328, EC 2.7.7.24). Catalysed by glucose-1-phosphate thymidylyltransferase: PSM_A0442.
2. dTDP-glucose => dTDP-4-oxo-6-deoxy-D-glucose. dTDP-glucose <=> dTDP-4-oxo-6-deoxy-D-glucose + H2O (R06513, EC 4.2.1.46). Catalysed by dTDP-glucose 4,6-dehydratase: PSM_A0441.
3. dTDP-4-oxo-6-deoxy-D-glucose => dTDP-4-dehydro-beta-L-rhamnose. Reaction R06514. No gene is listed for this step.
4. dTDP-4-dehydro-beta-L-rhamnose => dTDP-L-rhamnose. Reaction R02777. No gene is listed for this step.

[Further reactions]
  D-Glucose 1-phosphate <=> D-Glucose 6-phosphate (R08639, EC 5.4.2.2). Catalysed by phosphoglucomutase: pgm (PSM_A1607).
  1D-myo-Inositol 3-phosphate => myo-Inositol. 1D-myo-Inositol 3-phosphate + H2O <=> myo-Inositol + Orthophosphate (R01187, EC 3.1.3.25). Catalysed by myo-inositol-1(or 4)-monophosphatase: suhB (PSM_A2768).
  D-Glucose => D-Glucose 6-phosphate. ATP + D-Glucose <=> ADP + D-Glucose 6-phosphate (R00299, EC 2.7.1.2). Catalysed by glucokinase: PSM_A1392.

[Compounds on the reference map, across all species]
D-Glucose; D-Glucose 6-phosphate; D-Glucose 1-phosphate; myo-Inositol; Streptomycin; dTDP-4-dehydro-beta-L-rhamnose; 2,4,6/3,5-Pentahydroxycyclohexanone; dTDP-glucose; Streptidine 6-phosphate; Streptomycin 6-phosphate; 1-Amino-1-deoxy-scyllo-inositol; Dihydrostreptomycin 6-phosphate; 1-Amino-1-deoxy-scyllo-inositol 4-phosphate; 1-Guanidino-1-deoxy-scyllo-inositol 4-phosphate; 1D-1-Guanidino-3-amino-1,3-dideoxy-scyllo-inositol; dTDP-L-rhamnose; dTDP-L-dihydrostreptose; 1D-myo-Inositol 3-phosphate; 1-Guanidino-1-deoxy-scyllo-inositol; 1D-1-Guanidino-1-deoxy-3-dehydro-scyllo-inositol; O-(1->4)-alpha-L-Dihydrostreptosyl-streptidine 6-phosphate; NDP-N-methyl-L-glucosamine; N1-Amidinostreptamine 6-phosphate; dTDP-4-oxo-6-deoxy-D-glucose

Name of this pathway: Streptomycin biosynthesis - Pseudoalteromonas sp. SM9913
KEGG pathway psm00521
Class: Metabolism > Biosynthesis of other secondary metabolites

Streptomycin is an aminocyclitol-aminoglycoside antibiotic produced by Streptomyces griseus. Streptomycin consists of aminocyclitol (streptidine), 6-deoxyhexose (streptose), and N-methyl-L-glucosamine moieties, which are formed by independent biosynthetic pathways. All of the moieties are derived from D-glucose. The streptidine moiety is synthesized via myo-inositol, which is then oxidized at C-1 and transaminated to give scyllo-inosamine. After phosphorylation, the compound is transamidinated by arginine. The same procedure is repeated at the C-3 position. The streptose moiety is made from D-glucose via a dTDP-glucose pathway. The exact biosynthetic route for the N-methyl-L-glucosamine moiety is unknown, though the biosynthetic gene cluster have been proposed.

[Related pathways]
  Polyketide sugar unit biosynthesis
